One subsystem of Path2Models BMID000000141776, a genome-scale metabolic model of Erwinia billingiae (strain Eb661): 108 reactions and 144 genes.
The model assigns no subsystems; reactions are grouped by the KEGG pathway of their KEGG reaction, so a group may be only a fragment of its pathway. Arrows are two-way because the pipeline did not curate directions.

- pyruvate + ATP ⇌ H(+) + ADP + phosphoenolpyruvate in the intracellular. ATP:pyruvate 2-O-phosphotransferase (EC 2.7.1.40), encoded by pykF [EbC_19090] or pyk [EbC_24980] or ndk [EbC_33800] or ppsA [EbC_18960] or MetaCyc_GHYX_1968_MONOMER or MetaCyc_GHYX_2561_MONOMER.
- H(+) + pyruvate + GTP ⇌ H(+) + GDP(2-) + phosphoenolpyruvate in the intracellular. GTP:pyruvate 2-O-phosphotransferase (EC 2.7.1.40), encoded by pykF [EbC_19090] or pyk [EbC_24980] or ndk [EbC_33800].
- thioredoxin + GDP(2-) ⇌ thioredoxin disulfide + H2O + dGDP in the intracellular. 2'-Deoxyguanosine 5'-diphosphate:oxidized-thioredoxin 2'-oxidoreductase (EC 1.17.4.1), encoded by nrdA [EbC_30430] or nrdB [EbC_30440] or nrdE [EbC_34420] or nrdF [EbC_34430] or MetaCyc_GHYX_3519_MONOMER.
- dGDP + ADP ⇌ ATP + dGMP(2-) in the intracellular. ATP:dGMP phosphotransferase (EC 2.7.4.12, 2.7.4.8), encoded by gmk [EbC_00460].
- H2O + dGMP(2-) ⇌ 2'-deoxyguanosine + phosphate in the intracellular. 2'-Deoxyguanosine 5'-monophosphate phosphohydrolase (EC 3.1.3.2, 3.1.3.31, 3.1.3.5, 3.1.3.6, 3.6.1.11), encoded by yjjG [EbC_05750] or ushA [EbC_10580] or yfbR [EbC_30820] or surE [EbC_35250].
- guanine + 2-deoxy-alpha-D-ribose 1-phosphate(2-) ⇌ 2'-deoxyguanosine + phosphate in the intracellular. Deoxyguanosine:orthophosphate ribosyltransferase (EC 2.4.2.1, 2.4.2.4), encoded by deoD [EbC_06110].
- H2O + dGTP(3-) ⇌ H(+) + triphosphate(4-) + 2'-deoxyguanosine in the intracellular. dGTP triphosphohydrolase (EC 3.1.5.1), encoded by dgt [EbC_08030] or MetaCyc_GHYX_839_MONOMER.
- H(+) + dGMP(2-) + ADP ⇌ ATP + 2'-deoxyguanosine in the intracellular. ATP:deoxyguanosine 5'-phosphotransferase (EC 2.7.1.113, 2.7.1.74), encoded by yjjG [EbC_05750] or ushA [EbC_10580] or yfbR [EbC_30820] or surE [EbC_35250].
- H2O + dGTP(3-) ⇌ H(+) + diphosphate(3-) + dGMP(2-) in the intracellular. 2'-Deoxyguanosine 5'-triphosphate diphosphohydrolase (EC 3.5.4.25, 3.6.1.-, 3.6.1.19, 3.6.1.23, 3.6.1.55, 3.6.1.56), encoded by EBC_RS20095 [EbC_36740].
- H2O + L-glutamine zwitterion + 5-phosphoribosyl diphosphate ⇌ diphosphate(3-) + 5-phosphonato-D-ribosylaminium(1-) + L-glutamate in the intracellular. 5-phosphoribosylamine:diphosphate phospho-alpha-D-ribosyltransferase (glutamate-amidating) (EC 2.4.2.14), encoded by purF [EbC_31050] or MetaCyc_GHYX_3174_MONOMER.
- H2O + 5'-xanthylate(2-) + ATP + L-glutamine zwitterion ⇌ 2 H(+) + diphosphate(3-) + GMP(3-) + AMP + L-glutamate in the intracellular. Xanthosine-5'-phosphate:L-glutamine amido-ligase (AMP-forming) (EC 6.3.4.1, 6.3.5.2), encoded by EBC_RS14805 [EbC_26140] or guaA [EbC_33660] or MetaCyc_GHYX_921_MONOMER or MetaCyc_GHYX_2677_MONOMER or MetaCyc_GHYX_3442_MONOMER.
- H2O + ATP + L-glutamine zwitterion + N(2)-formyl-N(1)-(5-phospho-D-ribosyl)glycinamide(2-) ⇌ H(+) + 2-(Formamido)-N1-(5-prime-phosphoribosyl)acetamidine + ADP + L-glutamate + phosphate in the intracellular. 5'-Phosphoribosylformylglycinamide:L-glutamine amido-ligase (ADP-forming) (EC 6.3.5.3), encoded by purL [EbC_34000] or MetaCyc_GHYX_3476_MONOMER.
- H(+) + ATP + 2-(Formamido)-N1-(5-prime-phosphoribosyl)acetamidine ⇌ H(+) + 5-amino-1-(5-phosphonato-D-ribosyl)imidazol-3-ium + ADP + phosphate in the intracellular. 2-(Formamido)-N1-(5-phosphoribosyl)acetamidine cyclo-ligase (ADP-forming) (EC 6.3.3.1), encoded by purM [EbC_33540] or MetaCyc_GHYX_3430_MONOMER.
- 2 H(+) + 5-carboxylatoamino-1-(5-O-phosphonato-D-ribosyl)imidazole(3-) + ADP + phosphate ⇌ ATP + 5-amino-1-(5-phosphonato-D-ribosyl)imidazol-3-ium + bicarbonate in the intracellular. 5-amino-1-(5-phospho-D-ribosyl)imidazole:carbon-dioxide ligase (ADP-forming) (EC 6.3.4.18), encoded by purK [EbC_11210] or MetaCyc_GHYX_1164_MONOMER.
- 2 H(+) + 5-amino-1-(5-phosphonato-D-ribosyl)imidazole-4-carboxylate ⇌ CO(2) + 5-amino-1-(5-phosphonato-D-ribosyl)imidazol-3-ium in the intracellular. 1-(5-phospho-D-ribosyl)-5-amino-4-imidazolecarboxylate carboxy-lyase (EC 4.1.1.21), encoded by MetaCyc_GHYX_1165_MONOMER.
- 2 H(+) + H2O + allantoate ⇌ CO(2) + NH4(+) + (S)-2-ureidoglycine in the intracellular. allantoate amidinohydrolase (decarboxylating) (EC 3.5.3.9), encoded by hpxK [EbC_08640].
- H(+) + 5-hydroxy-2-oxo-4-ureido-2,5-dihydro-1H-imidazole-5-carboxylate ⇌ CO(2) + Allantoin in the intracellular. 2-oxo-4-hydroxy-4-carboxy-5-ureidoimidazoline decarboxylase (EC 4.1.1.-, 4.1.1.n1), encoded by uraD [EbC_08650].
- H2O + Allantoin ⇌ H(+) + allantoate in the intracellular. Allantoin amidohydrolase (EC 3.5.2.5), encoded by puuE [EbC_08530] or EBC_RS24150 [EbC_44990].
- Allantoin ⇌ Allantoin in the intracellular. (S)(+)-Allantoin racemase (EC 5.1.99.3), encoded by hpxA [EbC_08520].
- 2 H(+) + carbamoyl phosphate(2-) + ADP ⇌ CO(2) + NH4(+) + ATP in the intracellular. ATP:carbamate phosphotransferase (EC 2.7.2.2), no gene assigned.
- H(+) + H2O + 2'-deoxyadenosine ⇌ NH4(+) + 2'-deoxyinosine in the intracellular. Deoxyadenosine aminohydrolase (EC 3.5.4.17, 3.5.4.4), encoded by add [EbC_19680] or MetaCyc_GHYX_2030_MONOMER.
- hypoxanthine + 2-deoxy-alpha-D-ribose 1-phosphate(2-) ⇌ phosphate + 2'-deoxyinosine in the intracellular. Deoxyinosine:orthophosphate ribosyltransferase (EC 2.4.2.1, 2.4.2.4), encoded by deoD [EbC_06110].
- H(+) + H2O + adenosine ⇌ NH4(+) + inosine in the intracellular. Adenosine aminohydrolase (EC 3.5.4.4), encoded by add [EbC_19680] or MetaCyc_GHYX_2030_MONOMER.
- H(+) + IMP(2-) + ADP ⇌ ATP + inosine in the intracellular. ATP:inosine 5'-phosphotransferase (EC 2.7.1.73), encoded by EBC_RS06950 [EbC_10550] or MetaCyc_GHYX_1098_MONOMER.
- inosine + phosphate ⇌ IMP(2-) + H2O in the intracellular. Inosine 5'-monophosphate phosphohydrolase (EC 3.1.3.1, 3.1.3.31, 3.1.3.5), encoded by yjjG [EbC_05750] or ushA [EbC_10580] or yfbR [EbC_30820] or surE [EbC_35250] or MetaCyc_GHYX_3151_MONOMER.
- H(+) + IMP(2-) + L-aspartate(1-) + GTP ⇌ 2 H(+) + GDP(2-) + N(6)-(1,2-dicarboxylatoethyl)-AMP(4-) + phosphate in the intracellular. IMP:L-aspartate ligase (GDP-forming) (EC 6.3.4.4), encoded by EBC_RS03835 [EbC_04570] or MetaCyc_GHYX_489_MONOMER.
- AMP + fumarate(2-) ⇌ N(6)-(1,2-dicarboxylatoethyl)-AMP(4-) in the intracellular. N6-(1,2-dicarboxyethyl)AMP AMP-lyase (fumarate-forming) (EC 4.3.2.2), encoded by purB [EbC_16890] or MetaCyc_GHYX_1748_MONOMER.
- H(+) + GMP(3-) + ATP ⇌ GDP(2-) + ADP in the intracellular. ATP:GMP phosphotransferase (EC 2.7.4.8), encoded by gmk [EbC_00460] or MetaCyc_GHYX_50_MONOMER.
- H(+) + guanosine 3',5'-bis(diphosphate) + H2O ⇌ diphosphate(3-) + GDP(2-) in the intracellular. guanosine-3',5'-bis(diphosphate) 3'-diphosphohydrolase (EC 3.1.7.2), encoded by spoT [EbC_00440] or MetaCyc_GHYX_48_MONOMER.
- A 3'-phosphopolynucleotide + phosphate ⇌ GDP(2-) + A 3'-phosphopolynucleotide in the intracellular. polyribonucleotide:phosphate guanylyltransferase (EC 2.7.7.8), encoded by pnp [EbC_39980].
- A 3'-phosphopolynucleotide + phosphate ⇌ A 3'-phosphopolynucleotide + ADP in the intracellular. polyribonucleotide:phosphate adenylyltransferase (EC 2.7.7.8), encoded by pnp [EbC_39980].
- ATP + A 3'-phosphopolynucleotide ⇌ diphosphate(3-) + A 3'-phosphopolynucleotide in the intracellular. ATP:polynucleotide adenylyltransferase (EC 2.7.7.19, 2.7.7.48, 2.7.7.6), encoded by rpoZ [EbC_00450] or rpoB [EbC_02590] or rpoC [EbC_02600] or EBC_RS22240 [EbC_41050].
- A 3'-phosphopolynucleotide + GTP ⇌ diphosphate(3-) + A 3'-phosphopolynucleotide in the intracellular. GTP:RNA guanylyltransferase (DNA-directed) (EC 2.7.7.48, 2.7.7.6), encoded by rpoZ [EbC_00450] or rpoB [EbC_02590] or rpoC [EbC_02600] or EBC_RS22240 [EbC_41050].
- ATP ⇌ diphosphate(3-) + 3',5'-cyclic AMP(1-) in the intracellular. ATP diphosphate-lyase (cyclizing; 3',5'-cyclic-AMP-forming) (EC 4.6.1.1), encoded by EBC_RS02500 [EbC_02100] or MetaCyc_GHYX_3960_MONOMER or MetaCyc_GHYX_226_MONOMER.
- H2O + 3',5'-cyclic AMP(1-) ⇌ H(+) + AMP in the intracellular. adenosine 3',5'-phosphate 5'-nucleotidohydrolase (EC 3.1.4.17, 3.1.4.53), encoded by MetaCyc_GHYX_3945_MONOMER.
- diphosphate(3-) + DNA ⇌ dATP + DNA in the intracellular. Deoxyadenosine 5'-triphosphate:DNA deoxynucleotidyltransferase (DNA-directed) (EC 2.7.7.7), encoded by polA [EbC_00260] or EBC_RS04470 [EbC_05730] or dnaE [EbC_08250] or dnaQ [EbC_08490] or dnaX [EbC_10440] or holA [EbC_12520] or holB [EbC_16610] or EBC_RS14180 [EbC_24870] or EBC_RS21540 [EbC_39680] or dnaN [EbC_45650].
- thioredoxin + ATP ⇌ thioredoxin disulfide + H2O + dATP in the intracellular. 2'-Deoxyadenosine 5'-triphosphate:oxydized-thioredoxin 2'-oxidoreductase (EC 1.17.4.2), encoded by nrdD [EbC_39860].
- ATP + dADP ⇌ dATP + ADP in the intracellular. ATP:dADP phosphotransferase (EC 2.7.4.6), encoded by ndk [EbC_33800] or pykF [EbC_19090] or pyk [EbC_24980] or MetaCyc_GHYX_3456_MONOMER.
- pyruvate + dATP ⇌ H(+) + dADP + phosphoenolpyruvate in the intracellular. dATP:pyruvate 2-O-phosphotransferase (EC 2.7.1.40), encoded by pykF [EbC_19090] or pyk [EbC_24980] or ndk [EbC_33800].
- thioredoxin + ADP ⇌ thioredoxin disulfide + H2O + dADP in the intracellular. 2'-Deoxyadenosine 5'-diphosphate:oxidized-thioredoxin 2'-oxidoreductase (EC 1.17.4.1), encoded by nrdA [EbC_30430] or nrdB [EbC_30440] or nrdE [EbC_34420] or nrdF [EbC_34430] or MetaCyc_GHYX_3112_MONOMER or MetaCyc_GHYX_3113_MONOMER or MetaCyc_GHYX_3518_MONOMER.
- dADP + ADP ⇌ ATP + dAMP in the intracellular. ATP:dAMP phosphotransferase (EC 2.7.4.11, 2.7.4.3), encoded by adk [EbC_10530].
- H2O + dAMP ⇌ 2'-deoxyadenosine + phosphate in the intracellular. 2'-Deoxyadenosine 5'-monophosphate phosphohydrolase (EC 3.1.3.5), encoded by yjjG [EbC_05750] or ushA [EbC_10580] or yfbR [EbC_30820] or surE [EbC_35250].
- adenine + 2-deoxy-alpha-D-ribose 1-phosphate(2-) ⇌ 2'-deoxyadenosine + phosphate in the intracellular. Deoxyadenosine:orthophosphate ribosyltransferase (EC 2.4.2.1, 2.4.2.4), encoded by deoD [EbC_06110].
- H(+) + dAMP + ADP ⇌ ATP + 2'-deoxyadenosine in the intracellular. ATP:deoxyadenosine 5'-phosphotransferase (EC 2.7.1.74, 2.7.1.76), encoded by yjjG [EbC_05750] or ushA [EbC_10580] or yfbR [EbC_30820] or surE [EbC_35250].
- thioredoxin + GTP ⇌ thioredoxin disulfide + H2O + dGTP(3-) in the intracellular. 2'-Deoxyguanosine 5'-triphosphate:oxydized-thioredoxin 2'-oxidoreductase (EC 1.17.4.2), encoded by nrdD [EbC_39860].
- H(+) + ATP + dGDP ⇌ dGTP(3-) + ADP in the intracellular. ATP:dGDP phosphotransferase (EC 2.7.4.6), encoded by ndk [EbC_33800] or pykF [EbC_19090] or pyk [EbC_24980] or MetaCyc_GHYX_3456_MONOMER.
- diphosphate(3-) + DNA ⇌ dGTP(3-) + DNA in the intracellular. Deoxyguanosine 5'-triphosphate:DNA deoxynucleotidyltransferase (DNA-directed) (EC 2.7.7.7), encoded by polA [EbC_00260] or EBC_RS04470 [EbC_05730] or dnaE [EbC_08250] or dnaQ [EbC_08490] or dnaX [EbC_10440] or holA [EbC_12520] or holB [EbC_16610] or EBC_RS14180 [EbC_24870] or EBC_RS21540 [EbC_39680] or dnaN [EbC_45650].
- pyruvate + dGTP(3-) ⇌ H(+) + dGDP + phosphoenolpyruvate in the intracellular. dGTP:pyruvate 2-O-phosphotransferase (EC 2.7.1.40), encoded by pykF [EbC_19090] or pyk [EbC_24980] or ndk [EbC_33800].
- adenine + 5-phosphoribosyl diphosphate ⇌ diphosphate(3-) + AMP in the intracellular. AMP:diphosphate phospho-D-ribosyltransferase (EC 2.4.2.7, 2.4.2.8), encoded by apt [EbC_10430] or MetaCyc_GHYX_1086_MONOMER.
- 2 H(+) + diphosphate(3-) + GMP(3-) + AMP ⇌ NH4(+) + 5'-xanthylate(2-) + ATP in the intracellular. Xanthosine-5'-phosphate:ammonia ligase (AMP-forming) (EC 6.3.4.1, 6.3.5.2), encoded by EBC_RS14805 [EbC_26140] or guaA [EbC_33660] or MetaCyc_GHYX_3442_MONOMER.
- H(+) + adenine + H2O ⇌ NH4(+) + hypoxanthine in the intracellular. Adenine aminohydrolase (EC 3.5.4.2), encoded by EBC_RS11615 [EbC_19590] or MetaCyc_GHYX_2021_MONOMER.
- hypoxanthine + 5-phosphoribosyl diphosphate ⇌ diphosphate(3-) + IMP(2-) in the intracellular. IMP:diphosphate phospho-D-ribosyltransferase (EC 2.4.2.8), encoded by hpt [EbC_07770] or MetaCyc_GHYX_813_MONOMER.
- 2 H(+) + GMP(3-) + NADPH ⇌ IMP(2-) + NH4(+) + NADP(+) in the intracellular. inosine-5'-phosphate:NADP+ oxidoreductase (aminating) (EC 1.6.6.8, 1.7.1.7), encoded by EBC_RS05310 [EbC_07350] or MetaCyc_GHYX_771_MONOMER.
- H(+) + NADH(2-) + 5'-xanthylate(2-) ⇌ IMP(2-) + H2O + NAD(+) in the intracellular. IMP:NAD+ oxidoreductase (EC 1.1.1.205), encoded by guaB [EbC_33670] or MetaCyc_GHYX_3443_MONOMER.
- H2O + ITP(3-) ⇌ H(+) + diphosphate(3-) + IMP(2-) in the intracellular. Inosine 5'-triphosphate pyrophosphohydrolase (EC 3.6.1.-, 3.6.1.19, 3.6.1.8), encoded by mazG [EbC_35460] or EBC_RS20095 [EbC_36740].
- IMP(2-) + H2O ⇌ 5-formamido-1-(5-phospho-D-ribosyl)imidazole-4-carboxamide(2-) in the intracellular. IMP 1,2-hydrolase (decyclizing) (EC 2.1.2.3, 3.5.4.10), encoded by purH [EbC_02770] or MetaCyc_GHYX_301_MONOMER.
- 10-formyltetrahydrofolate(2-) + 5-amino-1-(5-phospho-D-ribosyl)imidazole-4-carboxamide(2-) ⇌ 5-formamido-1-(5-phospho-D-ribosyl)imidazole-4-carboxamide(2-) + (6S)-5,6,7,8-tetrahydrofolate in the intracellular. 10-Formyltetrahydrofolate:5'-phosphoribosyl-5-amino-4-imidazolecarboxamide formyltransferase (EC 2.1.2.3), encoded by purH [EbC_02770] or purT [EbC_24940] or purN [EbC_33550] or MetaCyc_GHYX_301_MONOMER.
- ATP + 5-amino-1-(5-phospho-D-ribosyl)imidazole-4-carboxamide(2-) + formate ⇌ 5-formamido-1-(5-phospho-D-ribosyl)imidazole-4-carboxamide(2-) + ADP + phosphate in the intracellular. 5-formaminoimidazole-4-carboxamide-1-beta-D-ribofuranosyl 5'-monophosphate synthetase (EC 6.3.4.-), encoded by purH [EbC_02770].
- H(+) + N(2)-formyl-N(1)-(5-phospho-D-ribosyl)glycinamide(2-) + (6S)-5,6,7,8-tetrahydrofolate ⇌ 10-formyltetrahydrofolate(2-) + N(1)-(5-phospho-D-ribosyl)glycinamide(1-) in the intracellular. 10-Formyltetrahydrofolate:5'-phosphoribosylglycinamide formyltransferase (EC 2.1.2.2), encoded by purT [EbC_24940] or purN [EbC_33550] or purH [EbC_02770] or MetaCyc_GHYX_3431_MONOMER.
- H(+) + N(1)-(5-phospho-D-ribosyl)glycinamide(1-) + ADP + phosphate ⇌ glycine + ATP + 5-phosphonato-D-ribosylaminium(1-) in the intracellular. 5-Phospho-D-ribosylamine:glycine ligase (ADP-forming) (EC 6.3.4.13), encoded by purD [EbC_02760] or MetaCyc_GHYX_300_MONOMER.
- hypoxanthine + D-ribose 5-phosphate ⇌ IMP(2-) + H2O in the intracellular. 5'-Inosinate phosphoribohydrolase (EC 3.2.2.12), encoded by hpt [EbC_07770].
- 9H-xanthine + 5-phosphoribosyl diphosphate ⇌ diphosphate(3-) + 5'-xanthylate(2-) in the intracellular. XMP:pyrophosphate phosphoribosyltransferase (EC 2.4.2.22, 2.4.2.8), encoded by hpt [EbC_07770] or gpt [EbC_08820] or MetaCyc_GHYX_925_MONOMER.
- guanine + 5-phosphoribosyl diphosphate ⇌ diphosphate(3-) + GMP(3-) in the intracellular. GMP:diphosphate 5-phospho-alpha-D-ribosyltransferase (EC 2.4.2.22, 2.4.2.7, 2.4.2.8), encoded by hpt [EbC_07770] or gpt [EbC_08820] or apt [EbC_10430] or MetaCyc_GHYX_813_MONOMER.
- guanosine + phosphate ⇌ GMP(3-) + H2O in the intracellular. Guanosine 5'-monophosphate phosphohydrolase (EC 3.1.3.1, 3.1.3.2, 3.1.3.25, 3.1.3.31, 3.1.3.5, 3.1.3.6, 3.6.1.11), encoded by yjjG [EbC_05750] or ushA [EbC_10580] or yfbR [EbC_30820] or surE [EbC_35250] or MetaCyc_GHYX_3151_MONOMER.
- H(+) + GMP(3-) + ADP ⇌ ATP + guanosine in the intracellular. ATP:guanosine 5'-phosphotransferase (EC 2.7.1.73), encoded by EBC_RS06950 [EbC_10550] or MetaCyc_GHYX_1098_MONOMER.
- guanine + alpha-D-ribose 1-phosphate(2-) ⇌ guanosine + phosphate in the intracellular. guanosine:phosphate alpha-D-ribosyltransferase (EC 2.4.2.1, 2.4.2.15), encoded by deoD [EbC_06110] or MetaCyc_GHYX_647_MONOMER.
- H2O + GTP ⇌ H(+) + diphosphate(3-) + GMP(3-) in the intracellular. GTP diphosphohydrolase (diphosphate-forming) (EC 3.5.4.25, 3.6.1.19, 3.6.1.55, 3.6.1.8, 3.6.1.9), encoded by mazG [EbC_35460] or EBC_RS20095 [EbC_36740].
- H(+) + ATP + sulfate ⇌ diphosphate(3-) + adenosine 5'-phosphosulfate in the intracellular. ATP:sulfate adenylyltransferase (EC 2.7.7.4), encoded by cysN [EbC_35320] or cysD [EbC_35330] or MetaCyc_GHYX_3617_MONOMER or MetaCyc_GHYX_3618_MONOMER.
- H(+) + 3'-phosphoadenosine-5'-phosphosulfate + ADP ⇌ adenosine 5'-phosphosulfate + ATP in the intracellular. ATP:adenylylsulfate 3'-phosphotransferase (EC 2.7.1.25), encoded by cysC [EbC_35310] or cysQ [EbC_04700] or MetaCyc_GHYX_3616_MONOMER.
- H(+) + diphosphate(3-) + 5'-xanthylate(2-) ⇌ XTP(3-) + H2O in the intracellular. XTP pyrophosphohydrolase (EC 3.6.1.-, 3.6.1.19), encoded by EBC_RS20095 [EbC_36740].
- H2O + ATP ⇌ H(+) + diphosphate(3-) + AMP in the intracellular. ATP diphosphohydrolase (diphosphate-forming) (EC 3.6.1.8, 6.5.1.1, 6.5.1.3), encoded by mazG [EbC_35460].
- dITP + H2O ⇌ H(+) + diphosphate(3-) + dIMP in the intracellular. 2'-Deoxyinosine-5'-triphosphate pyrophosphohydrolase (EC 3.6.1.-, 3.6.1.19), encoded by EBC_RS20095 [EbC_36740].
- diphosphate(3-) + 3',5'-cyclic GMP(1-) ⇌ GTP in the intracellular. GTP diphosphate-lyase (cyclizing; 3',5'-cyclic-GMP-forming) (EC 4.6.1.1, 4.6.1.2), encoded by EBC_RS02500 [EbC_02100].
- 5-phosphoribosyl diphosphate + 5-amino-4-imidazolecarboxyamide ⇌ diphosphate(3-) + 5-amino-1-(5-phospho-D-ribosyl)imidazole-4-carboxamide(2-) in the intracellular. 1-(5'-Phosphoribosyl)-5-amino-4-imidazolecarboxamide:pyrophosphate phosphoribosyltransferase (EC 2.4.2.7), encoded by apt [EbC_10430].
- (2S)-2-[5-amino-1-(5-O-phosphonato-beta-D-ribosyl)imidazole-4-carboxamido]succinate ⇌ 5-amino-1-(5-phospho-D-ribosyl)imidazole-4-carboxamide(2-) + fumarate(2-) in the intracellular. 1-(5'-Phosphoribosyl)-5-amino-4-(N-succinocarboxamide)-imidazole AMP-lyase (EC 4.3.2.2), encoded by purB [EbC_16890] or MetaCyc_GHYX_1748_MONOMER.
- H2O + 5'-xanthylate(2-) ⇌ xanthosine + phosphate in the intracellular. Xanthosine 5'-phosphate phosphohydrolase (EC 3.1.3.5), encoded by yjjG [EbC_05750] or ushA [EbC_10580] or yfbR [EbC_30820] or surE [EbC_35250] or MetaCyc_GHYX_3151_MONOMER.
- 9H-xanthine + alpha-D-ribose 1-phosphate(2-) ⇌ xanthosine + phosphate in the intracellular. Xanthosine:orthophosphate ribosyltransferase (EC 2.4.2.-, 2.4.2.1), encoded by deoD [EbC_06110] or MetaCyc_GHYX_647_MONOMER.
- H2O + hypoxanthine + NAD(+) ⇌ H(+) + NADH(2-) + 9H-xanthine in the intracellular. hypoxanthine:NAD+ oxidoreductase (EC 1.1.1.204, 1.17.1.4), encoded by xdhB [EbC_22720] or xdhA [EbC_22730] or MetaCyc_GHYX_2335_MONOMER.
- H(+) + NADH(2-) + 7,9-dihydro-1H-purine-2,6,8(3H)-trione ⇌ 9H-xanthine + H2O + NAD(+) in the intracellular. xanthine:NAD+ oxidoreductase (EC 1.1.1.204, 1.17.1.4), encoded by xdhB [EbC_22720] or xdhA [EbC_22730].
- H(+) + NADH(2-) + dioxygen + 7,9-dihydro-1H-purine-2,6,8(3H)-trione ⇌ 5-hydroxyisouric acid + H2O + NAD(+) in the intracellular. urate,NADH:oxygen oxidoreductase (5-hydroxyisourate forming) (EC 1.14.13.113), encoded by hpxO [EbC_22690].
- H(+) + 5-hydroxy-2-oxo-4-ureido-2,5-dihydro-1H-imidazole-5-carboxylate ⇌ 5-hydroxyisouric acid + H2O in the intracellular. 5-hydroxyisourate amidohydrolase (EC 3.5.2.17), encoded by uraH [EbC_08660] or uraH [EbC_23270].
- H2O + dioxygen + 7,9-dihydro-1H-purine-2,6,8(3H)-trione ⇌ 5-hydroxyisouric acid + hydrogen peroxide in the intracellular. Urate:oxygen oxidoreductase (EC 1.7.3.3), encoded by hpxO [EbC_22690].
- H(+) + H2O + guanine ⇌ NH4(+) + 9H-xanthine in the intracellular. Guanine aminohydrolase (EC 3.5.4.3), encoded by guaD [EbC_22740] or MetaCyc_GHYX_2336_MONOMER or MetaCyc_GHYX_4516_MONOMER.
- H2O + hypoxanthine + dioxygen ⇌ 9H-xanthine + hydrogen peroxide in the intracellular. Hypoxanthine:oxygen oxidoreductase (EC 1.17.1.4, 1.17.3.2, 1.2.3.11), encoded by xdhB [EbC_22720] or xdhA [EbC_22730].
- hydrogen peroxide + 7,9-dihydro-1H-purine-2,6,8(3H)-trione ⇌ 9H-xanthine + H2O + dioxygen in the intracellular. Xanthine:oxygen oxidoreductase (EC 1.17.3.2), encoded by xdhB [EbC_22720] or xdhA [EbC_22730].
- hypoxanthine + alpha-D-ribose 1-phosphate(2-) ⇌ inosine + phosphate in the intracellular. inosine:phosphate alpha-D-ribosyltransferase (EC 2.4.2.1, 2.4.2.15, 2.4.2.44), encoded by deoD [EbC_06110].
- H(+) + GTP + ADP ⇌ ATP + GDP(2-) in the intracellular. ATP:GDP phosphotransferase (EC 2.7.4.6, 2.7.4.8), encoded by ndk [EbC_33800] or pykF [EbC_19090] or pyk [EbC_24980] or MetaCyc_GHYX_3456_MONOMER.
- H(+) + H2O + GTP ⇌ H(+) + GDP(2-) + phosphate in the intracellular. GTP phosphohydrolase (EC 3.6.1.15, 3.6.1.3, 3.6.1.5, 3.6.5.-, 3.6.5.1, 3.6.5.2, 3.6.5.3, 3.6.5.4, 3.6.5.5, 3.6.5.6, 3.6.5.n1), encoded by MetaCyc_GHYX_4639_MONOMER or MetaCyc_GHYX_473_MONOMER or MetaCyc_GHYX_3017_MONOMER.
- H(+) + AMP + 5-phosphoribosyl diphosphate ⇌ ATP + D-ribose 5-phosphate in the intracellular. ATP:D-ribose-5-phosphate diphosphotransferase (EC 2.7.6.1), encoded by prs [EbC_18240] or prs [EbC_41500] or MetaCyc_GHYX_4247_MONOMER or MetaCyc_GHYX_1883_MONOMER.
- alpha-D-ribose 1-phosphate(2-) ⇌ D-ribose 5-phosphate in the intracellular. D-Ribose 1,5-phosphomutase (EC 5.4.2.2, 5.4.2.7), encoded by deoB [EbC_06100] or pgm [EbC_12800] or MetaCyc_GHYX_646_MONOMER.
- adenine + D-ribose 5-phosphate ⇌ AMP + H2O in the intracellular. AMP phosphoribohydrolase (EC 3.2.2.4), encoded by EBC_RS16050 [EbC_28650] or MetaCyc_GHYX_2932_MONOMER.
- H2O + ADP-D-ribose ⇌ 2 H(+) + AMP + D-ribose 5-phosphate in the intracellular. ADP-ribose ribophosphohydrolase (EC 3.6.1.-, 3.6.1.13, 3.6.1.21, 3.6.1.53), encoded by nudF [EbC_38580] or nudE [EbC_41970] or MetaCyc_GHYX_1213_MONOMER or MetaCyc_GHYX_3947_MONOMER.
- H(+) + (2S)-2-[5-amino-1-(5-O-phosphonato-beta-D-ribosyl)imidazole-4-carboxamido]succinate + ADP + phosphate ⇌ ATP + L-aspartate(1-) + 5-amino-1-(5-phosphonato-D-ribosyl)imidazole-4-carboxylate in the intracellular. 1-(5-Phosphoribosyl)-5-amino-4-carboxyimidazole:L-aspartate ligase (ADP-forming) (EC 6.3.2.6), encoded by purC [EbC_33360] or MetaCyc_GHYX_3412_MONOMER.
- 5-amino-1-(5-phosphonato-D-ribosyl)imidazole-4-carboxylate ⇌ 5-carboxylatoamino-1-(5-O-phosphonato-D-ribosyl)imidazole(3-) in the intracellular. 5-carboxyamino-1-(5-phospho-D-ribosyl)imidazole carboxymutase (EC 5.4.99.18), encoded by purE [EbC_11220] or MetaCyc_GHYX_1165_MONOMER.
- ATP + ADP ⇌ ATP + ADP in the intracellular. ATP:ADP phosphatransferase (EC 2.4.2.12, 2.7.4.6, 3.6.4.10), encoded by ndk [EbC_33800] or pykF [EbC_19090] or pyk [EbC_24980].
- AMP + ATP ⇌ 2 ADP in the intracellular. ATP:AMP phosphotransferase (EC 2.7.4.3), encoded by adk [EbC_10530] or MetaCyc_GHYX_1096_MONOMER.
- H(+) + ATP + IDP ⇌ ITP(3-) + ADP in the intracellular. ATP:IDP phosphotransferase (EC 2.7.4.6), encoded by ndk [EbC_33800].
- 2 H(+) + guanosine 3',5'-bis(diphosphate) + phosphate ⇌ H(+) + guanosine 3'-diphosphate 5'-triphosphate + H2O in the intracellular. guanosine 3'-diphosphate 5'-triphosphate 5'-phosphohydrolase (EC 3.6.1.11, 3.6.1.40), encoded by gppA [EbC_01920] or ppx [EbC_33600] or MetaCyc_GHYX_203_MONOMER.
- H(+) + AMP + guanosine 3'-diphosphate 5'-triphosphate ⇌ ATP + GTP in the intracellular. ATP:GTP 3'-diphosphotransferase (EC 2.7.6.5), encoded by relA [EbC_35470] or MetaCyc_GHYX_3632_MONOMER.
- 2 H(+) + 2 ADP ⇌ P(1),P(4)-bis(5'-adenosyl) tetraphosphate(4-) + H2O in the intracellular. P1,P4-bis(5'-adenosyl)-tetraphosphate nucleotidebisphosphohydrolase (EC 3.6.1.41), encoded by apaH [EbC_06890] or MetaCyc_GHYX_725_MONOMER.
- H2O + 2',3'-cyclic GMP ⇌ H(+) + 3'-GMP in the intracellular. 2',3'-Cyclic GMP 3'-nucleotidohydrolase (EC 3.1.4.16), encoded by EBC_RS03905 [EbC_04690].
- H2O + 2',3'-cyclic AMP ⇌ H(+) + 3'-AMP in the intracellular. 2',3'-Cyclic AMP 3'-nucleotidohydrolase (EC 3.1.4.16), encoded by EBC_RS03905 [EbC_04690].
- H2O + ATP ⇌ H(+) + ADP + phosphate in the intracellular. ATP phosphohydrolase (EC 3.6.3.6), encoded by mazG [EbC_35460] or MetaCyc_GHYX_232_MONOMER or MetaCyc_GHYX_4889_MONOMER or MetaCyc_GHYX_2349_MONOMER or MetaCyc_GHYX_3041_MONOMER or MetaCyc_GHYX_4145_MONOMER.
- dIDP + ATP ⇌ dITP + ADP in the intracellular. ATP:dIDP phosphotransferase (EC 2.7.4.6), encoded by ndk [EbC_33800].
- H(+) + AMP + ADP ⇌ adenosine + ATP in the intracellular. ATP:adenosine 5'-phosphotransferase (EC 2.7.1.20, 2.7.1.74), encoded by yjjG [EbC_05750] or ushA [EbC_10580] or yfbR [EbC_30820] or surE [EbC_35250].
- adenosine + phosphate ⇌ AMP + H2O in the intracellular. Adenosine 5'-monophosphate phosphohydrolase (EC 3.1.3.1, 3.1.3.2, 3.1.3.31, 3.1.3.5, 3.1.3.6, 3.6.1.11, 3.6.1.5, 3.6.1.9), encoded by yjjG [EbC_05750] or ushA [EbC_10580] or yfbR [EbC_30820] or surE [EbC_35250] or MetaCyc_GHYX_3151_MONOMER.
- adenosine + phosphate ⇌ adenine + alpha-D-ribose 1-phosphate(2-) in the intracellular. Adenosine:phosphate alpha-D-ribosyltransferase (EC 2.4.2.1, 2.4.2.28), encoded by deoD [EbC_06110].
- H2O + adenosine ⇌ adenine + beta-D-ribose in the intracellular. Adenosine ribohydrolase (EC 3.2.2.1, 3.2.2.7, 3.2.2.8), encoded by deoD [EbC_06110].

Genes: pykF, pyk, ndk, ppsA, MetaCyc_GHYX_1968_MONOMER, MetaCyc_GHYX_2561_MONOMER, prs, MetaCyc_GHYX_4247_MONOMER, MetaCyc_GHYX_1883_MONOMER, deoB, pgm, MetaCyc_GHYX_646_MONOMER, nrdA, nrdB, nrdE, nrdF, MetaCyc_GHYX_3519_MONOMER, hpxK, purF, MetaCyc_GHYX_3174_MONOMER, purD, MetaCyc_GHYX_300_MONOMER, purT, purN, purH, MetaCyc_GHYX_3431_MONOMER, purM, MetaCyc_GHYX_3430_MONOMER, MetaCyc_GHYX_301_MONOMER, purB, MetaCyc_GHYX_1748_MONOMER, purC, MetaCyc_GHYX_3412_MONOMER, pnp, EBC_RS02500, MetaCyc_GHYX_3960_MONOMER, MetaCyc_GHYX_226_MONOMER, rpoZ, rpoB, rpoC, EBC_RS22240, nrdD, polA, EBC_RS04470, dnaE, dnaQ, dnaX, holA, holB, EBC_RS14180, EBC_RS21540, dnaN, MetaCyc_GHYX_3456_MONOMER, MetaCyc_GHYX_3112_MONOMER, MetaCyc_GHYX_3113_MONOMER, MetaCyc_GHYX_3518_MONOMER, adk, MetaCyc_GHYX_1096_MONOMER, EBC_RS03835, MetaCyc_GHYX_489_MONOMER, yjjG, ushA, yfbR, surE, MetaCyc_GHYX_3151_MONOMER, apt, MetaCyc_GHYX_1086_MONOMER, add, MetaCyc_GHYX_2030_MONOMER, deoD, EBC_RS16050, MetaCyc_GHYX_2932_MONOMER, MetaCyc_GHYX_647_MONOMER, EBC_RS06950, MetaCyc_GHYX_1098_MONOMER, EBC_RS11615, MetaCyc_GHYX_2021_MONOMER, EBC_RS05310, MetaCyc_GHYX_771_MONOMER, guaB, MetaCyc_GHYX_3443_MONOMER, EBC_RS14805, guaA, MetaCyc_GHYX_3442_MONOMER, MetaCyc_GHYX_921_MONOMER, MetaCyc_GHYX_2677_MONOMER, hpt, MetaCyc_GHYX_813_MONOMER, gpt, MetaCyc_GHYX_925_MONOMER, gmk, MetaCyc_GHYX_50_MONOMER, guaD, MetaCyc_GHYX_2336_MONOMER, MetaCyc_GHYX_4516_MONOMER, puuE, EBC_RS24150, hpxA, uraH, spoT, MetaCyc_GHYX_48_MONOMER, gppA, ppx, MetaCyc_GHYX_203_MONOMER, relA, MetaCyc_GHYX_3632_MONOMER, apaH, MetaCyc_GHYX_725_MONOMER, cysN, cysD, MetaCyc_GHYX_3617_MONOMER, MetaCyc_GHYX_3618_MONOMER, cysC, cysQ, MetaCyc_GHYX_3616_MONOMER, xdhB, xdhA, MetaCyc_GHYX_2335_MONOMER, purL, MetaCyc_GHYX_3476_MONOMER, mazG, EBC_RS20095, EBC_RS03905, dgt, MetaCyc_GHYX_839_MONOMER, MetaCyc_GHYX_232_MONOMER, MetaCyc_GHYX_4889_MONOMER, MetaCyc_GHYX_2349_MONOMER, MetaCyc_GHYX_3041_MONOMER, MetaCyc_GHYX_4145_MONOMER, nudF, nudE, MetaCyc_GHYX_1213_MONOMER, MetaCyc_GHYX_3947_MONOMER, purK, MetaCyc_GHYX_1164_MONOMER, purE, MetaCyc_GHYX_1165_MONOMER, uraD, hpxO, MetaCyc_GHYX_4639_MONOMER, MetaCyc_GHYX_473_MONOMER, MetaCyc_GHYX_3017_MONOMER, MetaCyc_GHYX_3945_MONOMER

Subsystem: Purine metabolism